Lysine degradation in Eisenbergiella tayi (metagenomic species pangenome msp_0014)
Subsystem of Gut microbiome atlas model msp_0014, a genome-scale metabolic model of Eisenbergiella tayi (metagenomic species pangenome msp_0014). It holds 5 reactions.
The model file names no subsystems; reactions are grouped by the subsystem or pathway that their identifiers have in BiGG, VMH, KEGG or MetaCyc, so a group may be only a fragment of its pathway.

1. L-Lysine carboxy-lyase, EC 4.1.1.18
   L-Lysine + H+ -> CO2 + Cadaverine  (cytosol)

2. Butanoyl-CoA:acetoacetate CoA-transferase, EC 2.8.3.9
   Butyryl-CoA + Acetoacetate <-> Butyrate + Acetoacetyl-CoA  (cytosol)

3. 4-Trimethylammoniobutanal:NAD+ 1-oxidoreductase, EC 1.2.1.3, 1.2.1.47
   H2O + NAD + 4-Trimethylammoniobutanal -> NADH + 2 H+ + gamma-butyrobetaine  (cytosol)

4. 5,10-Methylenetetrahydrofolate:glycine hydroxymethyltransferase, EC 2.1.2.1, 4.1.2.-
   Glycine + 4-Trimethylammoniobutanal <-> 3-Hydroxy-N6,N6,N6-trimethyl-L-lysine  (cytosol)

5. D-Lysine:2-oxocarboxylate aminotransferase, EC 2.6.1.21
   D-Lysine + 2-Oxo acid <-> H+ + 2-Oxo-6-aminocaproate + D-Amino acid  (cytosol)